hydrogen sulfide biosynthesis II (mammalian) in an organism or community that the file does not name
Subsystem of MAG4 (Sahak212/metabolic_models), a genome-scale metabolic model of an organism or community that the file does not name. It holds 3 reactions and 1 gene.

1. L-homocysteine hydrogen-sulfide-lyase (deaminating; 2-oxobutanoate-forming), EC 4.4.1.2
   H2O + Homocysteine -> H+ + NH3 + 2-Oxobutyrate + H2S  (cytosol)
   Genes: contig_4_1381246_1379987

2. L-homocysteine hydrogen-sulfide-lyase, EC 4.4.1.2
   Homocysteine <-> H+ + H2S + 2-Aminobut-2-enoate  (cytosol)
   Genes: contig_4_1381246_1379987

3. 2-Aminobut-2-enoate aminohydrolase (spontaneous), EC 4.4.1.2
   H2O + 2-Aminobut-2-enoate -> NH3 + 2-Oxobutyrate  (cytosol)
   Genes: contig_4_1381246_1379987